One subsystem of Mada106 (Talon-Jost/SynCom), a genome-scale metabolic model of an organism or community that the file does not name: 38 reactions and 9 genes.

1. 2-phospho-D-glycerate hydro-lyase (phosphoenolpyruvate-forming), EC 4.2.1.11
   2-Phospho-D-glycerate <=> H2O + Phosphoenolpyruvate  (cytosol)
   Genes: gnl_DSMZ_unitig_0_quiver_consensus_2516862_2515591

2. ATP:pyruvate 2-O-phosphotransferase, EC 2.7.1.40
   H+ + ADP + Phosphoenolpyruvate => Pyruvate + ATP  (cytosol)
   Genes: gnl_DSMZ_unitig_0_quiver_consensus_1746098_1744692

3. GTP:pyruvate 2-O-phosphotransferase, EC 2.7.1.40
   H+ + Phosphoenolpyruvate + GDP => Pyruvate + GTP  (cytosol)
   Genes: gnl_DSMZ_unitig_0_quiver_consensus_1746098_1744692

4. CTP:pyruvate 2-O-phosphotransferase, EC 2.7.1.40
   H+ + Phosphoenolpyruvate + CDP => Pyruvate + CTP  (cytosol)
   Genes: gnl_DSMZ_unitig_0_quiver_consensus_1746098_1744692

5. CTP:D-fructose-6-phosphate 1-phosphotransferase, EC 2.7.1.11
   CTP + D-fructose-6-phosphate => H+ + CDP + D-fructose-1,6-bisphosphate  (cytosol)

6. D-Fructose-1,6-bisphosphate 1-phosphohydrolase, EC 3.1.3.11
   H2O + D-fructose-1,6-bisphosphate => Phosphate + D-fructose-6-phosphate  (cytosol)
   Genes: gnl_DSMZ_unitig_0_quiver_consensus_592759_591797

7. ATP:D-fructose-6-phosphate 1-phosphotransferase, EC 2.7.1.11
   ATP + D-fructose-6-phosphate => H+ + ADP + D-fructose-1,6-bisphosphate  (cytosol)

8. D-fructose-1,6-bisphosphate D-glyceraldehyde-3-phosphate-lyase (glycerone-phosphate-forming), EC 4.1.2.13, 4.1.2.7
   D-fructose-1,6-bisphosphate <=> Glycerone-phosphate + Glyceraldehyde3-phosphate  (cytosol)
   Genes: gnl_DSMZ_unitig_0_quiver_consensus_197993_198970

9. D-glyceraldehyde-3-phosphate aldose-ketose-isomerase, EC 5.3.1.1
   Glyceraldehyde3-phosphate <=> Glycerone-phosphate  (cytosol)
   Genes: gnl_DSMZ_unitig_0_quiver_consensus_1682706_1681930

10. Sedoheptulose 1,7-bisphosphate D-glyceraldehyde-3-phosphate-lyase, EC 4.1.2.13, 4.1.2.7
   Sedoheptulose 1,7-bisphosphate <=> Glycerone-phosphate + D-Erythrose4-phosphate  (cytosol)
   Genes: gnl_DSMZ_unitig_0_quiver_consensus_197993_198970

11. D-Fructose 1-phosphate D-glyceraldehyde-3-phosphate-lyase, EC 4.1.2.13, 4.1.2.7
   D-fructose-1-phosphate <=> Glycerone-phosphate + D-Glyceraldehyde  (cytosol)
   Genes: gnl_DSMZ_unitig_0_quiver_consensus_197993_198970

12. beta-D-fructose-1,6-bisphosphate D-glyceraldehyde-3-phosphate-lyase (glycerone-phosphate-forming), EC 4.1.2.13, 4.1.2.7
   1,6-di-O-phosphonato-beta-D-fructofuranose <=> Glycerone-phosphate + Glyceraldehyde3-phosphate  (cytosol)
   Genes: gnl_DSMZ_unitig_0_quiver_consensus_197993_198970

13. D-Glyceraldehyde-3-phosphate:NAD+ oxidoreductase(phosphorylating), EC 1.2.1.12
   Phosphate + NAD + Glyceraldehyde3-phosphate <=> H+ + NADH + 1,3-Bisphospho-D-glycerate  (cytosol)
   Genes: gnl_DSMZ_unitig_0_quiver_consensus_1684968_1684000 or gnl_DSMZ_unitig_0_quiver_consensus_2978623_2977226

14. ATP:3-phospho-D-glycerate 1-phosphotransferase, EC 2.7.2.3
   ATP + 3-Phosphoglycerate <=> ADP + 1,3-Bisphospho-D-glycerate  (cytosol)
   Genes: gnl_DSMZ_unitig_0_quiver_consensus_1683898_1682732

15. UTP:D-fructose-6-phosphate 1-phosphotransferase, EC 2.7.1.11
   UTP + D-fructose-6-phosphate => H+ + UDP + D-fructose-1,6-bisphosphate  (cytosol)

16. ITP:D-fructose-6-phosphate 1-phosphotransferase, EC 2.7.1.11
   ITP + D-fructose-6-phosphate => H+ + IDP + D-fructose-1,6-bisphosphate  (cytosol)

17. ITP:pyruvate 2-O-phosphotransferase, EC 2.7.1.40
   H+ + Phosphoenolpyruvate + IDP => Pyruvate + ITP  (cytosol)
   Genes: gnl_DSMZ_unitig_0_quiver_consensus_1746098_1744692

18. ITP:Sedoheptulose 7-phosphate 1-phosphotransferase, EC 2.7.1.11
   ITP + Sedoheptulose7-phosphate => H+ + IDP + Sedoheptulose 1,7-bisphosphate  (cytosol)

19. ITP:D-Tagatose 6-phosphate 1-phosphotransferase, EC 2.7.1.11
   ITP + D-Tagatose 6-phosphate => H+ + IDP + D-Tagatose 1,6-biphosphate  (cytosol)

20. ITP:D-fructose-6-phosphate 1-phosphotransferase, EC 2.7.1.11
   ITP + 6-O-phosphonato-beta-D-fructofuranose => H+ + IDP + 1,6-di-O-phosphonato-beta-D-fructofuranose  (cytosol)

21. beta-D-Fructose 1,6-bisphosphate 1-phosphohydrolase, EC 3.1.3.11
   H2O + 1,6-di-O-phosphonato-beta-D-fructofuranose => Phosphate + 6-O-phosphonato-beta-D-fructofuranose  (cytosol)
   Genes: gnl_DSMZ_unitig_0_quiver_consensus_592759_591797

22. CTP:D-fructose-6-phosphate 1-phosphotransferase, EC 2.7.1.11
   CTP + 6-O-phosphonato-beta-D-fructofuranose => H+ + CDP + 1,6-di-O-phosphonato-beta-D-fructofuranose  (cytosol)

23. Fructose-bisphosphatase, EC 3.1.3.11
   H2O + 1,6-di-O-phosphonato-beta-D-fructofuranose => Phosphate + D-fructose-6-phosphate  (cytosol)
   Genes: gnl_DSMZ_unitig_0_quiver_consensus_592759_591797

24. UTP:D-fructose-6-phosphate 1-phosphotransferase, EC 2.7.1.11
   UTP + 6-O-phosphonato-beta-D-fructofuranose => H+ + UDP + 1,6-di-O-phosphonato-beta-D-fructofuranose  (cytosol)

25. ATP:D-fructose-6-phosphate 1-phosphotransferase, EC 2.7.1.11
   ATP + 6-O-phosphonato-beta-D-fructofuranose => H+ + ADP + 1,6-di-O-phosphonato-beta-D-fructofuranose  (cytosol)

26. CTP:Sedoheptulose 7-phosphate 1-phosphotransferase, EC 2.7.1.11
   CTP + Sedoheptulose7-phosphate => H+ + CDP + Sedoheptulose 1,7-bisphosphate  (cytosol)

27. CTP:D-Tagatose 6-phosphate 1-phosphotransferase, EC 2.7.1.11
   CTP + D-Tagatose 6-phosphate => H+ + CDP + D-Tagatose 1,6-biphosphate  (cytosol)

28. UTP:pyruvate 2-O-phosphotransferase, EC 2.7.1.40
   H+ + UDP + Phosphoenolpyruvate => Pyruvate + UTP  (cytosol)
   Genes: gnl_DSMZ_unitig_0_quiver_consensus_1746098_1744692

29. UTP:Sedoheptulose 7-phosphate 1-phosphotransferase, EC 2.7.1.11
   UTP + Sedoheptulose7-phosphate => H+ + UDP + Sedoheptulose 1,7-bisphosphate  (cytosol)

30. UTP:D-Tagatose 6-phosphate 1-phosphotransferase, EC 2.7.1.11
   UTP + D-Tagatose 6-phosphate => H+ + UDP + D-Tagatose 1,6-biphosphate  (cytosol)

31. dATP:pyruvate 2-O-phosphotransferase, EC 2.7.1.40
   H+ + Phosphoenolpyruvate + dADP => Pyruvate + dATP  (cytosol)
   Genes: gnl_DSMZ_unitig_0_quiver_consensus_1746098_1744692

32. dGTP:pyruvate 2-O-phosphotransferase, EC 2.7.1.40
   H+ + Phosphoenolpyruvate + dGDP => Pyruvate + dGTP  (cytosol)
   Genes: gnl_DSMZ_unitig_0_quiver_consensus_1746098_1744692

33. NTP:pyruvate O2-phosphotransferase, EC 2.7.1.40
   H+ + Phosphoenolpyruvate + NDP => Pyruvate + NTP  (cytosol)
   Genes: gnl_DSMZ_unitig_0_quiver_consensus_1746098_1744692

34. 2,3-bisphospho-D-glycerate 2-phosphohydrolase, EC 5.4.2.11, 3.1.3.13
   H2O + DPG => Phosphate + 2 H+ + 3-Phosphoglycerate  (cytosol)
   Genes: gnl_DSMZ_unitig_0_quiver_consensus_281732_282454

35. 2-Phospho-D-glycerate 2,3-phosphomutase, EC 5.4.2.11, 3.1.3.13
   2-Phospho-D-glycerate <=> 3-Phosphoglycerate  (cytosol)
   Genes: gnl_DSMZ_unitig_0_quiver_consensus_281732_282454

36. ATP:Sedoheptulose 7-phosphate 1-phosphotransferase, EC 2.7.1.11
   ATP + Sedoheptulose7-phosphate => H+ + ADP + Sedoheptulose 1,7-bisphosphate  (cytosol)

37. ATP:D-tagatose-6-phosphate 1-phosphotransferase, EC 2.7.1.11
   ATP + D-Tagatose 6-phosphate => H+ + ADP + D-Tagatose 1,6-biphosphate  (cytosol)

38. 3-Phospho-D-erythronate hydro-lyase, EC 4.2.1.11
   3-Phospho-D-erythronate <=> H2O + Phosphoenol-4-deoxy-3-tetrulosonate  (cytosol)
   Genes: gnl_DSMZ_unitig_0_quiver_consensus_2516862_2515591

Subsystem: glycolysis II (from fructose 6-phosphate)